Redox Metabolism in Weissella koreensis KACC 15510
Subsystem of EMBL GEMs Weissella koreensis KACC 15510, a genome-scale metabolic model of Weissella koreensis KACC 15510. It holds 3 reactions and 1 gene.
The model file names no subsystems; reactions are grouped by the subsystem or pathway that their identifiers have in BiGG, VMH, KEGG or MetaCyc, so a group may be only a fragment of its pathway.

reaction | equation | compartment | EC | gene rule | PMID
ALDD1: Aldehyde dehydrogenase  formaldehyde  NAD | Formaldehyde + H2O + NAD+ → Formate + 2 H+ + NADH | cytosol | 1.2.1.46 | WKK_RS04505 | -
MYCTR | NADP+ + 2 Mycothiol (reduced) ⇌ H+ + NADPH + Mycothiol (oxidized - dimer) | cytosol | - | - | -
MYCTR2 | Oxidized glutathione + 2 Mycothiol (reduced) ⇌ 2 Reduced glutathione + Mycothiol (oxidized - dimer) | cytosol | - | - | -